Purine metabolism in an organism or community that the file does not name
Subsystem of CL_bin_4_pep (JianfengLiu1/Biohydrogen_GEMs_iMeta), a genome-scale metabolic model of an organism or community that the file does not name. It holds 6 reactions and 2 genes.
The model file names no subsystems; reactions are grouped by the subsystem or pathway that their identifiers have in BiGG, VMH, KEGG or MetaCyc, so a group may be only a fragment of its pathway.

reaction | equation | compartment | EC | gene rule | PMID
DGTP:pyruvate 2-O-phosphotransferase, cytosol | DGDP + H+ + Phosphoenolpyruvate -> DGTP + Pyruvate | cytosol | 2.7.1.40 | - | -
AP3S | ADP + ATP + 4 H+ -> P1,P3-Bis(5-adenosyl) triphosphate + Diphosphate | cytosol | - | CL_bin_4_GM000493 | -
TPHAP | H2O + P1,P3-Bis(5-adenosyl) triphosphate -> ADP + AMP + 5 H+ | cytosol | - | - | -
GDPDPKE | ATP + GTP + 6 H+ -> AMP + PppGpp | cytosol | - | CL_bin_4_GM000201 | -
PPGPPDPE | H2O + PppGpp -> GTP + 7 H+ + Diphosphate | cytosol | - | CL_bin_4_GM000201 | -
R1PI | 2-Deoxy-D-ribose 1-phosphate + 2 H+ <-> 2-deoxy-alpha-D-ribose 1-phosphate | cytosol | - | - | -